Gut microbiome atlas model msp_0483: Exchange and demand reactions
Organism: Veillonella sp. CAG:933 (metagenomic species pangenome msp_0483)
135 reactions.

Boundary reactions, boundary, both ways: Cl-; Cu2+; Mg; Ca2+; H2O; H2; Fe2+; fe3; L-Alanine; L-Arginine; L-Asparagine; L-Aspartate; L-Cysteine; L-Glutamate; L-Glutamine; L-Histidine; L-Isoleucine; L-Leucine; L-Lysine; L-Methionine; L-Phenylalanine; L-Threonine; L-Tryptophan; L-Tyrosine; L-Valine; Glycine; L-Proline; Mn2+; Co2+; Folate; H+; Zn2+; L-Serine.

Boundary reactions, boundary, enters the system: Sulfate; Phosphate; D-Glucose; Adenosine; AMP; Deoxyadenosine; Deoxycytidine; D-Ribose; Heme; HYXN; Inosine; L-Arabinose; Maltose; Niacin; Pyridoxal; Riboflavin; Sucrose; Thymidine; Thyminose; Uracil; Uridine; Nitrate; PAN; D-Fructose; D-Mannose; beta D-Galactose; Starch; Melibiose; N2.

Boundary reactions, boundary, leaves the system: NH3; Biomass; Butyrate; D-Lactate; Ethanol; Formate; Propionate; CO2; Acetate; Succinate; (S,S)-2,3-Butanediol; H2S; Acetaldehyde; Choline; Acetoacetate; Formaldehyde; Fumarate; indol; Isovaleric acid.

Boundary reactions, boundary, closed by default: Nitrite; O2; BIOT; Cytidine; Cytosine; D-Alanine; Deoxyguanosine; Deoxyinosine; Deoxyuridine; Glycerol; GSH; Guanine; Homocysteine; L-Inositol; Ornithine; PPi; XAN; 5'-Deoxyadenosine; Calomide; Cbl; Citrate; Cys-Gly; Dulcose; Glycolaldehyde; Methanol; N-Acetyl-D-glucosamine; PM; Putrescine; Sorbitol; Spermidine; Taurine; Thiamin; Oxidized glutathione; Adenine; Nicotinamide; D-Glutamate; N-Acetyl-D-mannosamine; Siroheme; Pimelate; Selenate; Menaquinone 7; 2-Demethylmenaquinone 8; Menaquinone 8; Ubiquinone-8; ABEE; Neu5Ac; Nicotinamide ribonucleotide; 1,2-Diacyl-sn-glycerol dioctadecanoyl; L-Fucose; Arabinan; Amylose; Melitose; H2O2; Sulfite.